One subsystem of AGORA2 Streptococcus mutans TCI 70, a genome-scale metabolic model of Streptococcus mutans TCI 70, version 2.01: 6 reactions and 11 genes.

1. D-Glutamate hydro-lyase (cyclizing)
   D-Glutamate <=> 5-Oxo-D-proline + H2O  (cytosol)
   Genes: pheA [WP_002264791.1] or K59_RS0103420

2. glutamate racemase, EC 5.1.1.3
   D-Glutamate <=> L-glutamate  (cytosol)
   Genes: (K59_RS0107535 or racE [WP_002264058.1]) or WP_019322533.1

3. ATP:L-glutamate 1-phosphotransferase
   ATP + L-glutamate + H+ <=> ADP + L-Glutamyl 1-phosphate  (cytosol)
   Genes: K59_RS0101490 or WP_002262488.1

4. Glutamine Synthetase, EC 6.3.1.2
   ATP + L-glutamate + Ammonium => ADP + L-glutamine + H+ + phosphate  (cytosol)
   Genes: K59_RS0101505

5. L-Glutamate:NADP+ oxidoreductase (transaminating), EC 1.4.1.13
   2 L-glutamate + NADP+ <=> 2-Oxoglutarate + L-glutamine + H+ + NADPH  (cytosol)
   Genes: (K59_RS0101510 or K59_RS0101515) and unknown gene

6. glutamate dehydrogenase (NADP), EC 1.4.1.4
   L-glutamate + H2O + NADP+ <=> 2-Oxoglutarate + H+ + NADPH + Ammonium  (cytosol)
   Genes: K59_RS0103970

Subsystem: Glutamate metabolism